Butanoate metabolism in Staphylococcus epidermidis 41tr
Subsystem of AGORA2 Staphylococcus epidermidis 41tr, a genome-scale metabolic model of Staphylococcus epidermidis 41tr, version 2.01. It holds 4 reactions and 6 genes.

1. acetolactate decarboxylase (ACLDC), EC 4.1.1.5
   (S)-2-Acetolactate + H+ -> (R)-Acetoin + CO2  (cytosol)
   Genes: H700_RS06390

2. acetoin dehydrogenase complex (ACTNDH), EC 2.3.1.190
   (R)-Acetoin + CoA + NAD+ <-> Acetaldehyde + Acetyl-CoA + H+ + NADH  (cytosol)
   Genes: H700_RS02960 and H700_RS02955 and H700_RS02965 and unknown gene

3. R R butanediol dehydrogenase (BTDD_RR), EC 1.1.1.4
   R R 2 3 Butanediol + NAD+ <-> (R)-Acetoin + H+ + NADH  (cytosol)
   Genes: H700_RS06800

4. (S,S)-Butane-2,3-diol:NAD+ oxidoreductase (SBTDOX), EC 1.1.1.76
   (S,S)-2,3-Butanediol + NAD+ <-> (S)-Acetoin + H+ + NADH  (cytosol)
   Genes: H700_RS02700

Genes: H700_RS06390, H700_RS02960, H700_RS02955, H700_RS02965, H700_RS06800, H700_RS02700